Metabolic pathways - Bacillus thuringiensis Bt407 (part 3 of 8)
KEGG pathway btg01100
Organism: Bacillus thuringiensis Bt407 (Prokaryotes > Bacteria > Bacilli > Bacillus)
Projected from a reference pathway through KEGG orthologs, so not all of it need apply to this organism.

Methylcitrate cycle (module M00982, complete in this genome)
8. (S)-Malate <=> Oxaloacetate. Reaction R00342 (mdh), as in step 10 of module M00009. Alternatively: Reaction R00361 (mqo), as in step 10 of module M00009.

Shikimate pathway, phosphoenolpyruvate + erythrose-4P => chorismate (module M00022, complete in this genome)
1. Phosphoenolpyruvate + D-Erythrose 4-phosphate <=> 2-Dehydro-3-deoxy-D-arabino-heptonate 7-phosphate. Phosphoenolpyruvate + D-Erythrose 4-phosphate + H2O <=> 2-Dehydro-3-deoxy-D-arabino-heptonate 7-phosphate + Orthophosphate (R01826, EC 2.5.1.54). Catalysed by 3-deoxy-7-phosphoheptulonate synthase: aroA3 (BTB_c48310); 3-deoxy-7-phosphoheptulonate synthase / chorismate mutase: aroA2 (BTB_c30720).
2. 2-Dehydro-3-deoxy-D-arabino-heptonate 7-phosphate <=> 3-Dehydroquinate. 2-Dehydro-3-deoxy-D-arabino-heptonate 7-phosphate <=> 3-Dehydroquinate + Orthophosphate (R03083, EC 4.2.3.4). Catalysed by 3-dehydroquinate synthase: aroB (BTB_c15580).
3. 3-Dehydroquinate <=> 3-Dehydroshikimate. 3-Dehydroquinate <=> 3-Dehydroshikimate + H2O (R03084, EC 4.2.1.10). Catalysed by 3-dehydroquinate dehydratase II: aroQ (BTB_c43410).
4. 3-Dehydroshikimate <=> Shikimate. Shikimate + NADP+ <=> 3-Dehydroshikimate + NADPH + H+ (R02413, EC 1.1.1.25). Catalysed by shikimate dehydrogenase: aroE (BTB_c44760).
5. Shikimate <=> Shikimate 3-phosphate. ATP + Shikimate <=> ADP + Shikimate 3-phosphate (R02412, EC 2.7.1.71). Catalysed by shikimate kinase: aroK (BTB_c43760).
6. Shikimate 3-phosphate <=> 5-O-(1-Carboxyvinyl)-3-phosphoshikimate. Phosphoenolpyruvate + Shikimate 3-phosphate <=> Orthophosphate + 5-O-(1-Carboxyvinyl)-3-phosphoshikimate (R03460, EC 2.5.1.19). Catalysed by 3-phosphoshikimate 1-carboxyvinyltransferase: aroA1 (BTB_c30680).
7. 5-O-(1-Carboxyvinyl)-3-phosphoshikimate <=> Chorismate. 5-O-(1-Carboxyvinyl)-3-phosphoshikimate <=> Chorismate + Orthophosphate (R01714, EC 4.2.3.5). Catalysed by chorismate synthase: aroC1 (BTB_c15570), aroC2 (BTB_c30710).

UDP-MurNAc biosynthesis, Fru-6P => UDP-MurNAc (module M00995, complete in this genome)
1. D-Fructose 6-phosphate <=> D-Glucosamine 6-phosphate. L-Glutamine + D-Fructose 6-phosphate <=> L-Glutamate + D-Glucosamine 6-phosphate (R00768, EC 2.6.1.16). Catalysed by glutamine---fructose-6-phosphate transaminase (isomerizing): glmS (BTB_c01910).
2. D-Glucosamine 6-phosphate <=> alpha-D-Glucosamine 1-phosphate. alpha-D-Glucosamine 1-phosphate <=> D-Glucosamine 6-phosphate (R02060, EC 5.4.2.10). Catalysed by phosphoglucosamine mutase: glmM (BTB_c01900).
3. alpha-D-Glucosamine 1-phosphate <=> N-Acetyl-alpha-D-glucosamine 1-phosphate. Acetyl-CoA + alpha-D-Glucosamine 1-phosphate <=> CoA + N-Acetyl-alpha-D-glucosamine 1-phosphate (R05332, EC 2.3.1.157). Catalysed by bifunctional UDP-N-acetylglucosamine pyrophosphorylase / glucosamine-1-phosphate N-acetyltransferase: glmU1 (BTB_c00550).
4. N-Acetyl-alpha-D-glucosamine 1-phosphate <=> UDP-N-acetyl-alpha-D-glucosamine. UTP + N-Acetyl-alpha-D-glucosamine 1-phosphate <=> Diphosphate + UDP-N-acetyl-alpha-D-glucosamine (R00416, EC 2.7.7.23). Catalysed by bifunctional UDP-N-acetylglucosamine pyrophosphorylase / glucosamine-1-phosphate N-acetyltransferase: glmU1.
5. UDP-N-acetyl-alpha-D-glucosamine <=> UDP-N-acetyl-3-(1-carboxyvinyl)-D-glucosamine. Phosphoenolpyruvate + UDP-N-acetyl-alpha-D-glucosamine <=> UDP-N-acetyl-3-(1-carboxyvinyl)-D-glucosamine + Orthophosphate (R00660, EC 2.5.1.7). Catalysed by UDP-N-acetylglucosamine 1-carboxyvinyltransferase: murA1 (BTB_c54890), murA2 (BTB_c55360).
6. UDP-N-acetyl-3-(1-carboxyvinyl)-D-glucosamine <=> UDP-N-acetylmuramate. UDP-N-acetylmuramate + NAD+ <=> UDP-N-acetyl-3-(1-carboxyvinyl)-D-glucosamine + NADH + H+ (R03191, EC 1.3.1.98). Catalysed by UDP-N-acetylmuramate dehydrogenase: murB1 (BTB_c40370), murB2 (BTB_c52950). Alternatively: UDP-N-acetylmuramate + NADP+ <=> UDP-N-acetyl-3-(1-carboxyvinyl)-D-glucosamine + NADPH + H+ (R03192, EC 1.3.1.98). Catalysed by UDP-N-acetylmuramate dehydrogenase: murB1, murB2.

Tryptophan biosynthesis, chorismate => tryptophan (module M00023, complete in this genome)
1. Chorismate <=> Anthranilate. Chorismate + Ammonia <=> Anthranilate + Pyruvate + H2O (R00985, EC 4.1.3.27). Catalysed by anthranilate synthase component I: trpE (BTB_c12830); anthranilate synthase component II: trpGD (BTB_c12840). Alternatively: Chorismate + L-Glutamine <=> Anthranilate + Pyruvate + L-Glutamate (R00986, EC 4.1.3.27). Catalysed by anthranilate synthase component I: trpE; anthranilate synthase component II: trpGD.
2. Anthranilate <=> N-(5-Phospho-D-ribosyl)anthranilate. N-(5-Phospho-D-ribosyl)anthranilate + Diphosphate <=> Anthranilate + 5-Phospho-alpha-D-ribose 1-diphosphate (R01073, EC 2.4.2.18). Catalysed by anthranilate phosphoribosyltransferase: trpD (BTB_c12850).
3. N-(5-Phospho-D-ribosyl)anthranilate <=> 1-(2-Carboxyphenylamino)-1-deoxy-D-ribulose 5-phosphate (R03509, EC 5.3.1.24). Catalysed by phosphoribosylanthranilate isomerase: trpF (BTB_c12870).
4. 1-(2-Carboxyphenylamino)-1-deoxy-D-ribulose 5-phosphate <=> Indoleglycerol phosphate. 1-(2-Carboxyphenylamino)-1-deoxy-D-ribulose 5-phosphate <=> Indoleglycerol phosphate + CO2 + H2O (R03508, EC 4.1.1.48). Catalysed by indole-3-glycerol phosphate synthase: trpC (BTB_c12860).
5. Indoleglycerol phosphate <=> L-Tryptophan. L-Serine + Indoleglycerol phosphate <=> L-Tryptophan + D-Glyceraldehyde 3-phosphate + H2O (R02722, EC 4.2.1.20). Catalysed by tryptophan synthase alpha chain: trpA (BTB_c12890); tryptophan synthase beta chain: trpB (BTB_c12880).

Ornithine biosynthesis, glutamate => ornithine (module M00028, complete in this genome)
1. L-Glutamate <=> N-Acetyl-L-glutamate. Acetyl-CoA + L-Glutamate <=> CoA + N-Acetyl-L-glutamate (R00259, EC 2.3.1.1). Catalysed by amino-acid N-acetyltransferase: BTB_c09170; glutamate N-acetyltransferase / amino-acid N-acetyltransferase: argJ (BTB_c42740).
2. N-Acetyl-L-glutamate <=> N-Acetyl-L-glutamate 5-phosphate. ATP + N-Acetyl-L-glutamate <=> ADP + N-Acetyl-L-glutamate 5-phosphate (R02649, EC 2.7.2.8). Catalysed by acetylglutamate kinase: argB (BTB_c42730).
3. N-Acetyl-L-glutamate 5-phosphate <=> N-Acetyl-L-glutamate 5-semialdehyde. N-Acetyl-L-glutamate 5-semialdehyde + Orthophosphate + NADP+ <=> N-Acetyl-L-glutamate 5-phosphate + NADPH + H+ (R03443, EC 1.2.1.38). Catalysed by N-acetyl-gamma-glutamyl-phosphate reductase: argC (BTB_c42750).
4. N-Acetyl-L-glutamate 5-semialdehyde <=> N-Acetylornithine. N-Acetylornithine + 2-Oxoglutarate <=> N-Acetyl-L-glutamate 5-semialdehyde + L-Glutamate (R02283, EC 2.6.1.11). Catalysed by acetylornithine/N-succinyldiaminopimelate aminotransferase: argD1 (BTB_c31310), argD2 (BTB_c42720).
5. N-Acetylornithine <=> L-Ornithine. N-Acetylornithine + H2O <=> Acetate + L-Ornithine (R00669, EC 3.5.1.16). Catalysed by acetylornithine deacetylase: BTB_c23300. Alternatively: N-Acetylornithine + L-Glutamate <=> L-Ornithine + N-Acetyl-L-glutamate (R02282, EC 2.3.1.35). Catalysed by glutamate N-acetyltransferase / amino-acid N-acetyltransferase: argJ.

Glyoxylate cycle (module M00012, complete in this genome)
1. Acetyl-CoA + Oxaloacetate <=> Citrate. Reaction R00351 (mmgD, citZ), as in step 1 of module M00009.
2. Citrate <=> cis-Aconitate. Reaction R01325 (citB), as in step 2 of module M00009.
3. cis-Aconitate <=> Isocitrate. Reaction R01900 (citB), as in step 2 of module M00009.
4. Isocitrate <=> Glyoxylate. Isocitrate <=> Succinate + Glyoxylate (R00479, EC 4.1.3.1). Catalysed by isocitrate/methylisocitrate lyase: aceA.
5. Acetyl-CoA + Glyoxylate <=> (S)-Malate. (S)-Malate + CoA <=> Acetyl-CoA + H2O + Glyoxylate (R00472, EC 2.3.3.9). Catalysed by malate synthase: mls (BTB_c11800).
6. (S)-Malate <=> Oxaloacetate. Reaction R00342 (mdh), as in step 10 of module M00009.

Cysteine biosynthesis, methionine => cysteine (module M00609, complete in this genome)
1. L-Methionine <=> S-Adenosyl-L-methionine. Reaction R00177 (metK), as in step 1 of module M00034.
2. S-Adenosyl-L-methionine <=> S-Adenosyl-L-homocysteine (R10404, EC 2.1.1.-). Catalysed by putative AdoMet-dependent methyltransferase: BTB_c45150.
3. S-Adenosyl-L-homocysteine <=> S-Ribosyl-L-homocysteine. S-Adenosyl-L-homocysteine + H2O <=> S-Ribosyl-L-homocysteine + Adenine (R00194, EC 3.2.2.9). Catalysed by adenosylhomocysteine nucleosidase: BTB_c26050, mtnN1, BTB_c33690, mtnN2.
4. S-Ribosyl-L-homocysteine <=> L-Homocysteine. S-Ribosyl-L-homocysteine <=> (S)-4,5-Dihydroxypentane-2,3-dione + L-Homocysteine (R01291, EC 4.4.1.21). Catalysed by S-ribosylhomocysteine lyase: luxS (BTB_c49550).
5. L-Homocysteine <=> L-Cystathionine. O-Acetyl-L-serine + L-Homocysteine <=> L-Cystathionine + Acetate (R10305, EC 2.5.1.134). Catalysed by cystathionine beta-synthase (O-acetyl-L-serine): mccA (BTB_c45130).
6. L-Cystathionine <=> L-Cysteine. L-Cystathionine + H2O <=> L-Cysteine + Ammonia + 2-Oxobutanoate (R01001, EC 4.4.1.1). Catalysed by cystathionine gamma-lyase / homocysteine desulfhydrase: mccB (BTB_c45120).

Petrobactin biosynthesis, spermidine => petrobactin (module M01060, complete in this genome)
1. 3-Dehydroshikimate <=> 3,4-Dihydroxybenzoate. 3-Dehydroshikimate <=> 3,4-Dihydroxybenzoate + H2O (R01627, EC 4.2.1.118). Catalysed by 3-dehydroshikimate dehydratase: asbF (BTB_c20530).
2. 3,4-Dihydroxybenzoate <=> (3,4-Dihydroxybenzoyl)adenylate. ATP + 3,4-Dihydroxybenzoate <=> Diphosphate + (3,4-Dihydroxybenzoyl)adenylate (R12576, EC 6.2.1.62). Catalysed by 3,4-dihydroxybenzoate---[aryl-carrier protein] ligase: asbC (BTB_c20500).
3. (3,4-Dihydroxybenzoyl)adenylate <=> 3,4-Dihydroxybenzoyl-[aryl-carrier protein]. (3,4-Dihydroxybenzoyl)adenylate + Aryl-carrier protein <=> AMP + 3,4-Dihydroxybenzoyl-[aryl-carrier protein] (R12577, EC 6.2.1.62). Catalysed by 3,4-dihydroxybenzoate---[aryl-carrier protein] ligase: asbC.
4. New starting compound: Spermidine + Citrate <=> N-Citryl-spermidine. Spermidine + Citrate + ATP <=> N-Citryl-spermidine + AMP + Diphosphate (R12596, EC 6.3.2.-). Catalysed by spermidine-citrate ligase: rhbC (BTB_c20480).
5. N-Citryl-spermidine <=> N8,N'8-Citryl-bis(spermidine). N-Citryl-spermidine + Spermidine + ATP <=> N8,N'8-Citryl-bis(spermidine) + AMP + Diphosphate (R12598, EC 6.3.2.-). Catalysed by 3,4-dihydroxybenzoyl-citryl-spermidine/N-citryl-spermidine--spermidine ligase: rhbF (BTB_c20490).
6. N8,N'8-Citryl-bis(spermidine) <=> N1-(3,4-Dihydroxybenzoyl)-N8,N'8-citryl-bis(spermidine). N8,N'8-Citryl-bis(spermidine) + 3,4-Dihydroxybenzoyl-[aryl-carrier protein] <=> N1-(3,4-Dihydroxybenzoyl)-N8,N'8-citryl-bis(spermidine) + Aryl-carrier protein (R12600). Catalysed by petrobactin synthase: BTB_c20520.
7. From the product of step 4: N-Citryl-spermidine + 3,4-Dihydroxybenzoyl-[aryl-carrier protein] <=> N1-(3,4-Dihydroxybenzoyl)-N8-citryl spermidine. N-Citryl-spermidine + 3,4-Dihydroxybenzoyl-[aryl-carrier protein] <=> N1-(3,4-Dihydroxybenzoyl)-N8-citryl spermidine + Aryl-carrier protein (R12597). Catalysed by petrobactin synthase: BTB_c20520.
8. N1-(3,4-Dihydroxybenzoyl)-N8-citryl spermidine <=> N1-(3,4-Dihydroxybenzoyl)-N8,N'8-citryl-bis(spermidine). N1-(3,4-Dihydroxybenzoyl)-N8-citryl spermidine + Spermidine + ATP <=> N1-(3,4-Dihydroxybenzoyl)-N8,N'8-citryl-bis(spermidine) + AMP + Diphosphate (R12599, EC 6.3.2.-). Catalysed by 3,4-dihydroxybenzoyl-citryl-spermidine/N-citryl-spermidine--spermidine ligase: rhbF.
9. N1-(3,4-Dihydroxybenzoyl)-N8,N'8-citryl-bis(spermidine) <=> Petrobactin. N1-(3,4-Dihydroxybenzoyl)-N8,N'8-citryl-bis(spermidine) + 3,4-Dihydroxybenzoyl-[aryl-carrier protein] <=> Petrobactin + Aryl-carrier protein (R12601). Catalysed by petrobactin synthase: BTB_c20520.

Guanine ribonucleotide biosynthesis, IMP => GDP,GTP (module M00050, complete in this genome)
1. IMP <=> Xanthosine 5'-phosphate. IMP + NAD+ + H2O <=> Xanthosine 5'-phosphate + NADH + H+ (R01130, EC 1.1.1.205). Catalysed by IMP dehydrogenase: guaB (BTB_c00130).
2. Xanthosine 5'-phosphate <=> GMP. ATP + Xanthosine 5'-phosphate + Ammonia <=> AMP + Diphosphate + GMP (R01230, EC 6.3.5.2). Catalysed by GMP synthase (glutamine-hydrolysing): guaA (BTB_c03020). Alternatively: ATP + Xanthosine 5'-phosphate + L-Glutamine + H2O <=> AMP + Diphosphate + GMP + L-Glutamate (R01231, EC 6.3.5.2). Catalysed by GMP synthase (glutamine-hydrolysing): guaA.
3. GMP <=> GDP. ATP + GMP <=> ADP + GDP (R00332, EC 2.7.4.8). Catalysed by guanylate kinase: gmk (BTB_502p06140), gmk (BTB_c39970).
4. GDP <=> GTP. ATP + GDP <=> ADP + GTP (R00330, EC 2.7.4.6). Catalysed by nucleoside-diphosphate kinase: ndk.

Pyrimidine ribonucleotide biosynthesis, UMP => UDP/UTP,CDP/CTP (module M00052, complete in this genome)
1. UMP <=> UDP. ATP + UMP <=> ADP + UDP (R00158, EC 2.7.4.22). Catalysed by uridylate kinase: pyrH1 (BTB_c17870), pyrH2 (BTB_c39500).
2. UDP <=> UTP. ATP + UDP <=> ADP + UTP (R00156, EC 2.7.4.6). Catalysed by nucleoside-diphosphate kinase: ndk.
3. UTP <=> CTP. ATP + UTP + Ammonia <=> ADP + Orthophosphate + CTP (R00571, EC 6.3.4.2). Catalysed by CTP synthase: pyrG (BTB_c55400). Alternatively: ATP + UTP + L-Glutamine + H2O <=> ADP + Orthophosphate + CTP + L-Glutamate (R00573, EC 6.3.4.2). Catalysed by CTP synthase: pyrG.
4. CTP <=> CDP. ATP + CDP <=> ADP + CTP (R00570, EC 2.7.4.6). Catalysed by nucleoside-diphosphate kinase: ndk.

NAD biosynthesis, aspartate => quinolinate => NAD (module M00115, complete in this genome)
1. L-Aspartate <=> Iminoaspartate. L-Aspartate + Oxygen <=> Iminoaspartate + Hydrogen peroxide (R00481, EC 1.4.3.16). Catalysed by L-aspartate oxidase: nadB (BTB_c45680).
2. Iminoaspartate <=> Quinolinate. Quinolinate + 2 H2O + Orthophosphate <=> Iminoaspartate + Glycerone phosphate (R04292, EC 2.5.1.72). Catalysed by quinolinate synthase: nadA (BTB_c45660).
3. Quinolinate <=> Nicotinate D-ribonucleotide. Nicotinate D-ribonucleotide + Diphosphate + CO2 <=> Quinolinate + 5-Phospho-alpha-D-ribose 1-diphosphate (R03348, EC 2.4.2.19). Catalysed by nicotinate-nucleotide pyrophosphorylase (carboxylating): nadC (BTB_c45670).
4. Nicotinate D-ribonucleotide <=> Deamino-NAD+. ATP + Nicotinate D-ribonucleotide <=> Diphosphate + Deamino-NAD+ (R03005, EC 2.7.7.18). Catalysed by nicotinate-nucleotide adenylyltransferase: nadD (BTB_c44740).
5. Deamino-NAD+ <=> NAD+. ATP + Deamino-NAD+ + Ammonia <=> AMP + Diphosphate + NAD+ (R00189, EC 6.3.1.5). Catalysed by NAD+ synthase: nadE (BTB_c20650).

Pantothenate biosynthesis, valine/L-aspartate => pantothenate (module M00119, complete in this genome)
1. L-Valine <=> 3-Methyl-2-oxobutanoic acid. Reaction R01214 (ilvE1, ilvE2), as in step 5 of module M00019.
2. 3-Methyl-2-oxobutanoic acid <=> 2-Dehydropantoate. 5,10-Methylenetetrahydrofolate + 3-Methyl-2-oxobutanoic acid + H2O <=> Tetrahydrofolate + 2-Dehydropantoate (R01226, EC 2.1.2.11). Catalysed by 3-methyl-2-oxobutanoate hydroxymethyltransferase: panB (BTB_c15800).
3. 2-Dehydropantoate <=> (R)-Pantoate. (R)-Pantoate + NADP+ <=> 2-Dehydropantoate + NADPH + H+ (R02472, EC 1.1.1.169). Catalysed by 2-dehydropantoate 2-reductase: panE1 (BTB_c18560), panE2 (BTB_c40480).
4. New starting compound: L-Aspartate <=> beta-Alanine. L-Aspartate <=> beta-Alanine + CO2 (R00489, EC 4.1.1.11). Catalysed by aspartate 1-decarboxylase: panD (BTB_c15820).
5. (R)-Pantoate + beta-Alanine <=> Pantothenate. ATP + (R)-Pantoate + beta-Alanine <=> AMP + Diphosphate + Pantothenate (R02473, EC 6.3.2.1). Catalysed by pantoate--beta-alanine ligase: panC (BTB_c15810).

Coenzyme A biosynthesis, pantothenate => CoA (module M00120, complete in this genome)
1. Pantothenate <=> D-4'-Phosphopantothenate. ATP + Pantothenate <=> ADP + D-4'-Phosphopantothenate (R03018, EC 2.7.1.33). Catalysed by type III pantothenate kinase: coaX (BTB_c00740); type II pantothenate kinase: coaW (BTB_c30190).
2. D-4'-Phosphopantothenate <=> (R)-4'-Phosphopantothenoyl-L-cysteine. CTP + D-4'-Phosphopantothenate + L-Cysteine <=> CMP + Diphosphate + (R)-4'-Phosphopantothenoyl-L-cysteine (R04231, EC 6.3.2.5). Catalysed by phosphopantothenoylcysteine decarboxylase / phosphopantothenate---cysteine ligase: coaBC (BTB_c39950).
3. (R)-4'-Phosphopantothenoyl-L-cysteine <=> Pantetheine 4'-phosphate. (R)-4'-Phosphopantothenoyl-L-cysteine <=> Pantetheine 4'-phosphate + CO2 (R03269, EC 4.1.1.36). Catalysed by phosphopantothenoylcysteine decarboxylase / phosphopantothenate---cysteine ligase: coaBC.
4. Pantetheine 4'-phosphate <=> Dephospho-CoA. ATP + Pantetheine 4'-phosphate <=> Diphosphate + Dephospho-CoA (R03035, EC 2.7.7.3). Catalysed by pantetheine-phosphate adenylyltransferase: coaD (BTB_c40570).
5. Dephospho-CoA <=> CoA. ATP + Dephospho-CoA <=> ADP + CoA (R00130, EC 2.7.1.24). Catalysed by dephospho-CoA kinase: coaE (BTB_c47350).

Biotin biosynthesis, pimeloyl-ACP/CoA => biotin (module M00123, complete in this genome)
1. Pimeloyl-[acyl-carrier protein] <=> 8-Amino-7-oxononanoate. Pimeloyl-[acyl-carrier protein] + L-Alanine <=> 8-Amino-7-oxononanoate + Acyl-carrier protein + CO2 (R10124, EC 2.3.1.47). Catalysed by 8-amino-7-oxononanoate synthase: bioF (BTB_c42540).
2. New starting compound: Pimeloyl-CoA <=> 8-Amino-7-oxononanoate. Pimeloyl-CoA + L-Alanine <=> 8-Amino-7-oxononanoate + CoA + CO2 (R03210, EC 2.3.1.47). Catalysed by 8-amino-7-oxononanoate synthase: bioF.
3. 8-Amino-7-oxononanoate <=> 7,8-Diaminononanoate. S-Adenosyl-L-methionine + 8-Amino-7-oxononanoate <=> S-Adenosyl-4-methylthio-2-oxobutanoate + 7,8-Diaminononanoate (R03231, EC 2.6.1.62). Catalysed by adenosylmethionine---8-amino-7-oxononanoate aminotransferase: bioA (BTB_c42560).
4. 7,8-Diaminononanoate <=> Dethiobiotin. ATP + 7,8-Diaminononanoate + CO2 <=> ADP + Orthophosphate + Dethiobiotin (R03182, EC 6.3.3.3). Catalysed by dethiobiotin synthetase: bioD (BTB_c42550).
5. Dethiobiotin <=> Biotin. Dethiobiotin + Sulfur donor + 2 S-Adenosyl-L-methionine + 2 e- + 2 H+ <=> Biotin + 2 L-Methionine + 2 5'-Deoxyadenosine (R01078, EC 2.8.1.6). Catalysed by biotin synthase: bioB (BTB_c42510).

Molybdenum cofactor biosynthesis, GTP => molybdenum cofactor (module M00880, complete in this genome)
1. GTP <=> (8S)-3',8-Cyclo-7,8-dihydroguanosine 5'-triphosphate. GTP + S-Adenosyl-L-methionine + Reduced acceptor <=> (8S)-3',8-Cyclo-7,8-dihydroguanosine 5'-triphosphate + 5'-Deoxyadenosine + L-Methionine + Acceptor (R09394, EC 4.1.99.22). Catalysed by GTP 3',8-cyclase: moaA1 (BTB_c21860), moaA2 (BTB_c36450), moaA3 (BTB_c48790).
2. (8S)-3',8-Cyclo-7,8-dihydroguanosine 5'-triphosphate <=> Precursor Z. (8S)-3',8-Cyclo-7,8-dihydroguanosine 5'-triphosphate + H2O <=> Precursor Z + Diphosphate (R11372, EC 4.6.1.17). Catalysed by cyclic pyranopterin monophosphate synthase: moaC (BTB_c48770).
3. Precursor Z <=> Molybdopterin. Precursor Z + 2 Thiocarboxy-[sulfur-carrier protein] <=> Molybdopterin + 2 Sulfur-carrier protein (R09395, EC 2.8.1.12). Catalysed by molybdopterin synthase catalytic subunit: moaE1 (BTB_c21890), moaE2 (BTB_c36410), moaE3 (BTB_c48740).
4. Molybdopterin <=> Adenylated molybdopterin. ATP + Molybdopterin <=> Diphosphate + Adenylated molybdopterin (R09726, EC 2.7.7.75). Catalysed by molybdopterin adenylyltransferase: moaB (BTB_c49170).
5. Adenylated molybdopterin <=> Molybdoenzyme molybdenum cofactor. Adenylated molybdopterin + Molybdate <=> Molybdoenzyme molybdenum cofactor + AMP + H2O (R09735, EC 2.10.1.1). Catalysed by molybdopterin molybdotransferase: moeA1 (BTB_c21880), moeA2 (BTB_c36420), moeA3 (BTB_c48760).

Adenine ribonucleotide biosynthesis, IMP => ADP,ATP (module M00049, complete in this genome)
1. IMP <=> N6-(1,2-Dicarboxyethyl)-AMP. GTP + IMP + L-Aspartate <=> GDP + Orthophosphate + N6-(1,2-Dicarboxyethyl)-AMP (R01135, EC 6.3.4.4). Catalysed by adenylosuccinate synthase: purA (BTB_c56690).
2. N6-(1,2-Dicarboxyethyl)-AMP <=> AMP. N6-(1,2-Dicarboxyethyl)-AMP <=> Fumarate + AMP (R01083, EC 4.3.2.2). Catalysed by adenylosuccinate lyase: purB.
3. AMP <=> ADP. ATP + AMP <=> 2 ADP (R00127, EC 2.7.4.3). Catalysed by adenylate kinase: adk (BTB_c01530).
4. ADP <=> ATP. ATP + NDP <=> ADP + Nucleoside triphosphate (R00331, EC 2.7.4.6). Catalysed by nucleoside-diphosphate kinase: ndk.

Polyamine biosynthesis, arginine => agmatine => putrescine => spermidine (module M00133, complete in this genome)
1. L-Arginine <=> Agmatine. L-Arginine <=> Agmatine + CO2 (R00566, EC 4.1.1.19). Catalysed by arginine decarboxylase: speA (BTB_c40950).
2. Agmatine <=> Putrescine. Agmatine + H2O <=> Putrescine + Urea (R01157, EC 3.5.3.11). Catalysed by agmatinase: speB (BTB_c55700).
3. New starting compound: S-Adenosyl-L-methionine <=> S-Adenosylmethioninamine. Reaction R00178 (speH1, speH2), as in step 2 of module M00034.
4. S-Adenosylmethioninamine + Putrescine <=> Spermidine. Reaction R01920 (speE2, speE1), as in step 3 of module M00034.

C1-unit interconversion, prokaryotes (module M00140, complete in this genome)
1. Tetrahydrofolate <=> 5,10-Methylenetetrahydrofolate. 5,10-Methylenetetrahydrofolate + Glycine + H2O <=> Tetrahydrofolate + L-Serine (R00945, EC 2.1.2.1). Catalysed by glycine hydroxymethyltransferase: glyA (BTB_c55170).
2. 5,10-Methylenetetrahydrofolate <=> 5,10-Methenyltetrahydrofolate. 5,10-Methylenetetrahydrofolate + NADP+ <=> 5,10-Methenyltetrahydrofolate + NADPH (R01220, EC 1.5.1.5). Catalysed by methylenetetrahydrofolate dehydrogenase (NADP+) / methenyltetrahydrofolate cyclohydrolase: folD (BTB_c43220).
3. 5,10-Methenyltetrahydrofolate <=> 10-Formyltetrahydrofolate. 5,10-Methenyltetrahydrofolate + H2O <=> 10-Formyltetrahydrofolate + H+ (R01655, EC 3.5.4.9). Catalysed by methylenetetrahydrofolate dehydrogenase (NADP+) / methenyltetrahydrofolate cyclohydrolase: folD.
4. 10-Formyltetrahydrofolate <=> Tetrahydrofolate. Tetrahydrofolate + Formate + ATP <=> ADP + Orthophosphate + 10-Formyltetrahydrofolate (R00943, EC 6.3.4.3). Catalysed by formate--tetrahydrofolate ligase: fhs (BTB_c21650).

Histidine degradation, histidine => N-formiminoglutamate => glutamate (module M00045, complete in this genome)
1. L-Histidine <=> Urocanate. L-Histidine <=> Urocanate + Ammonia (R01168, EC 4.3.1.3). Catalysed by histidine ammonia-lyase: hutH (BTB_c37290).
2. Urocanate <=> 4-Imidazolone-5-propanoate. 4-Imidazolone-5-propanoate <=> Urocanate + H2O (R02914, EC 4.2.1.49). Catalysed by urocanate hydratase: hutU (BTB_c37280).
3. 4-Imidazolone-5-propanoate <=> N-Formimino-L-glutamate. 4-Imidazolone-5-propanoate + H2O <=> N-Formimino-L-glutamate (R02288, EC 3.5.2.7). Catalysed by imidazolonepropionase: hutI (BTB_c37270).
4. N-Formimino-L-glutamate <=> N-Formyl-L-glutamate. Reaction R02286. No gene is listed for this step.
5. N-Formyl-L-glutamate <=> L-Glutamate. Reaction R00525. No gene is listed for this step.
- Alternative to steps 4-5: N-Formimino-L-glutamate <=> L-Glutamate. N-Formimino-L-glutamate + H2O <=> L-Glutamate + Formamide (R02285, EC 3.5.3.8). Catalysed by formiminoglutamase: hutG (BTB_c37260).

Glycine cleavage system (module M00621, complete in this genome)
1. Glycine + Lipoylprotein <=> [Protein]-S8-aminomethyldihydrolipoyllysine + CO2 (R03425, EC 1.4.4.2). Catalysed by glycine cleavage system P protein (glycine dehydrogenase) subunit 1: gcvPA (BTB_c43680); glycine cleavage system P protein (glycine dehydrogenase) subunit 2: gcvPB (BTB_c43670).
2. [Protein]-S8-aminomethyldihydrolipoyllysine + Tetrahydrofolate <=> Dihydrolipoylprotein + 5,10-Methylenetetrahydrofolate + Ammonia (R04125, EC 2.1.2.10). Catalysed by glycine cleavage system T protein (aminomethyltransferase): gcvT (BTB_c43690).
3. Dihydrolipoylprotein <=> Lipoylprotein. Dihydrolipoylprotein + NAD+ <=> Lipoylprotein + NADH + H+ (R03815, EC 1.8.1.4). Catalysed by dihydrolipoyl dehydrogenase: acoL, pdhD, bfmBC.
4. From the substrate of step 2: Glycine + Tetrahydrofolate <=> Ammonia + 5,10-Methylenetetrahydrofolate. Glycine + Tetrahydrofolate + NAD+ <=> 5,10-Methylenetetrahydrofolate + Ammonia + CO2 + NADH + H+ (R01221, EC 1.4.1.27). Catalysed by glycine cleavage system P protein (glycine dehydrogenase) subunit 1: gcvPA; glycine cleavage system P protein (glycine dehydrogenase) subunit 2: gcvPB; dihydrolipoyl dehydrogenase: acoL, pdhD, bfmBC; glycine cleavage system T protein (aminomethyltransferase): gcvT; glycine cleavage system H protein: gcvH (BTB_c52140).

Leucine biosynthesis, 2-oxoisovalerate => 2-oxoisocaproate (module M00432, complete in this genome)
1. 3-Methyl-2-oxobutanoic acid + Acetyl-CoA <=> alpha-Isopropylmalate. alpha-Isopropylmalate + CoA <=> Acetyl-CoA + 3-Methyl-2-oxobutanoic acid + H2O (R01213, EC 2.3.3.13). Catalysed by 2-isopropylmalate synthase: leuA (BTB_c14420).
2. alpha-Isopropylmalate => (2R,3S)-3-Isopropylmalate. alpha-Isopropylmalate <=> 2-Isopropylmaleate + H2O (R03968, EC 4.2.1.33). Catalysed by 3-isopropylmalate/(R)-2-methylmalate dehydratase large subunit: leuC (BTB_c14440); 3-isopropylmalate/(R)-2-methylmalate dehydratase small subunit: leuD (BTB_c14450). Then: (2R,3S)-3-Isopropylmalate <=> 2-Isopropylmaleate + H2O (R04001, EC 4.2.1.33). Catalysed by 3-isopropylmalate/(R)-2-methylmalate dehydratase large subunit: leuC; 3-isopropylmalate/(R)-2-methylmalate dehydratase small subunit: leuD.
3. (2R,3S)-3-Isopropylmalate <=> 4-Methyl-2-oxopentanoate. (2R,3S)-3-Isopropylmalate + NAD+ <=> (2S)-2-Isopropyl-3-oxosuccinate + NADH + H+ (R04426, EC 1.1.1.85). Catalysed by 3-isopropylmalate dehydrogenase: leuB (BTB_c14430). Then: 4-Methyl-2-oxopentanoate + CO2 <=> (2S)-2-Isopropyl-3-oxosuccinate (R01652). Non-enzymatic.

Fatty acid biosynthesis, initiation (module M00082, complete in this genome)
1. Acetyl-CoA <=> Malonyl-CoA. ATP + Acetyl-CoA + HCO3- <=> ADP + Orthophosphate + Malonyl-CoA (R00742, EC 6.4.1.2). Catalysed by acetyl-CoA carboxylase, biotin carboxylase subunit: accC2 (BTB_c25870), accC1 (BTB_c43250); acetyl-CoA carboxylase carboxyl transferase subunit alpha: accA1 (BTB_c31110), accA2 (BTB_c47520); acetyl-CoA carboxylase carboxyl transferase subunit beta: accD (BTB_c47530); acetyl-CoA carboxylase biotin carboxyl carrier protein: BTB_c25880, accB (BTB_c43260).
2. Malonyl-CoA <=> Malonyl-[acyl-carrier protein]. Malonyl-CoA + Acyl-carrier protein <=> CoA + Malonyl-[acyl-carrier protein] (R01626, EC 2.3.1.39). Catalysed by [acyl-carrier-protein] S-malonyltransferase: fabD (BTB_c39780).
3. From the substrate of step 1: Acetyl-CoA <=> Acetyl-[acyl-carrier protein]. Reaction R01624. No gene is listed for this step.
4. Acetyl-[acyl-carrier protein] + Malonyl-[acyl-carrier protein] <=> Acetoacetyl-[acp]. Reaction R04355 (fabF), as in step 1 of module M00083.
- Alternative to steps 3-4: Acetyl-CoA + Malonyl-[acyl-carrier protein] <=> Acetoacetyl-[acp]. Acetyl-CoA + Malonyl-[acyl-carrier protein] <=> Acetoacetyl-[acp] + CoA + CO2 (R10707, EC 2.3.1.180). Catalysed by 3-oxoacyl-[acyl-carrier-protein] synthase III: fabH (BTB_502p03980), fabH1 (BTB_c12270), fabH2 (BTB_c18080).

dTDP-L-Rha biosynthesis, Glc-1P => dTDP-L-Rha (module M00793, complete in this genome)
1. D-Glucose 1-phosphate <=> dTDP-glucose. dTTP + D-Glucose 1-phosphate <=> Diphosphate + dTDP-glucose (R02328, EC 2.7.7.24). Catalysed by glucose-1-phosphate thymidylyltransferase: spsI (BTB_c12650).
2. dTDP-glucose <=> dTDP-4-oxo-6-deoxy-D-glucose. dTDP-glucose <=> dTDP-4-oxo-6-deoxy-D-glucose + H2O (R06513, EC 4.2.1.46). Catalysed by dTDP-glucose 4,6-dehydratase: rfbB (BTB_c12670).
3. dTDP-4-oxo-6-deoxy-D-glucose <=> dTDP-4-dehydro-beta-L-rhamnose (R06514, EC 5.1.3.13). Catalysed by dTDP-4-dehydrorhamnose 3,5-epimerase: rfbC2 (BTB_c12660).
4. dTDP-4-dehydro-beta-L-rhamnose <=> dTDP-L-rhamnose. dTDP-L-rhamnose + NADP+ <=> dTDP-4-dehydro-beta-L-rhamnose + NADPH + H+ (R02777, EC 1.1.1.133). Catalysed by dTDP-4-dehydrorhamnose reductase: spsK (BTB_c12680).

Glycogen biosynthesis, glucose-1P => glycogen/starch (module M00854, complete in this genome)
1. D-Glucose 1-phosphate <=> UDP-glucose. UTP + D-Glucose 1-phosphate <=> Diphosphate + UDP-glucose (R00289, EC 2.7.7.9). Catalysed by UTP--glucose-1-phosphate uridylyltransferase: gtaB1 (BTB_c50820), gtaB2 (BTB_c54760).
2. UDP-glucose <=> Amylose. Reaction R00292. No gene is listed for this step.
3. From the substrate of step 1: D-Glucose 1-phosphate <=> ADP-glucose. ATP + D-Glucose 1-phosphate <=> Diphosphate + ADP-glucose (R00948, EC 2.7.7.27). Catalysed by glucose-1-phosphate adenylyltransferase: glgD (BTB_c50280), glgC (BTB_c50290).
4. ADP-glucose <=> Amylose. ADP-glucose + Amylose <=> ADP + Amylose (R02421, EC 2.4.1.21). Catalysed by starch synthase: glgA (BTB_c50270).
5. Amylose <=> Starch (R02110, EC 2.4.1.18). Catalysed by 1,4-alpha-glucan branching enzyme: glgB (BTB_c50300).

Proline metabolism (module M00972, complete in this genome)
1. L-Ornithine <=> L-Glutamate 5-semialdehyde. L-Ornithine + 2-Oxoglutarate <=> L-Glutamate 5-semialdehyde + L-Glutamate (R00667, EC 2.6.1.13). Catalysed by ornithine--oxo-acid transaminase: rocD (BTB_c12030).
2. L-Glutamate 5-semialdehyde <=> (S)-1-Pyrroline-5-carboxylate. L-Glutamate 5-semialdehyde <=> (S)-1-Pyrroline-5-carboxylate + H2O (R03314). Non-enzymatic.
3. (S)-1-Pyrroline-5-carboxylate <=> L-Proline. L-Proline + NAD+ <=> (S)-1-Pyrroline-5-carboxylate + NADH + H+ (R01248, EC 1.5.1.2). Catalysed by pyrroline-5-carboxylate reductase: proI1 (BTB_c02200), proC1 (BTB_c25470), proC2 (BTB_c31040), proI2 (BTB_c42790). Alternatively: L-Proline + NADP+ <=> (S)-1-Pyrroline-5-carboxylate + NADPH + H+ (R01251, EC 1.5.1.2). Catalysed by pyrroline-5-carboxylate reductase: proI1, proC1, proC2, proI2.
4. L-Proline <=> (S)-1-Pyrroline-5-carboxylate. L-Proline + Quinone <=> (S)-1-Pyrroline-5-carboxylate + Hydroquinone (R01253, EC 1.5.5.2). Catalysed by proline dehydrogenase: fadM1 (BTB_c03150), fadM2 (BTB_c52350).

Thiamine salvage pathway, HMP/HET => TMP (module M00899, complete in this genome)
1. 5-(2-Hydroxyethyl)-4-methylthiazole <=> 4-Methyl-5-(2-phosphooxyethyl)thiazole. ATP + 5-(2-Hydroxyethyl)-4-methylthiazole <=> ADP + 4-Methyl-5-(2-phosphooxyethyl)thiazole (R04448, EC 2.7.1.50). Catalysed by hydroxyethylthiazole kinase: thiM (BTB_c04340).
2. New starting compound: 4-Amino-5-hydroxymethyl-2-methylpyrimidine <=> 4-Amino-2-methyl-5-(phosphooxymethyl)pyrimidine. ATP + 4-Amino-5-hydroxymethyl-2-methylpyrimidine <=> ADP + 4-Amino-2-methyl-5-(phosphooxymethyl)pyrimidine (R03471, EC 2.7.1.49). Catalysed by hydroxymethylpyrimidine/phosphomethylpyrimidine kinase: thiD (BTB_c08270).
3. 4-Amino-2-methyl-5-(phosphooxymethyl)pyrimidine <=> 4-Amino-5-hydroxymethyl-2-methylpyrimidine diphosphate. ATP + 4-Amino-2-methyl-5-(phosphooxymethyl)pyrimidine <=> ADP + 4-Amino-5-hydroxymethyl-2-methylpyrimidine diphosphate (R04509, EC 2.7.4.7). Catalysed by hydroxymethylpyrimidine/phosphomethylpyrimidine kinase: thiD.
4. 4-Amino-5-hydroxymethyl-2-methylpyrimidine diphosphate + 4-Methyl-5-(2-phosphooxyethyl)thiazole <=> Thiamin monophosphate. 4-Amino-5-hydroxymethyl-2-methylpyrimidine diphosphate + 4-Methyl-5-(2-phosphooxyethyl)thiazole <=> Diphosphate + Thiamin monophosphate (R03223, EC 2.5.1.3). Catalysed by thiamine-phosphate pyrophosphorylase: thiE (BTB_c04350).
